Pentose and glucuronate interconversions in an organism or community that the file does not name
Subsystem of iPB890 (Fxe/biomodels), a genome-scale metabolic model of an organism or community that the file does not name. It holds 3 reactions and 5 genes.

reaction | equation | compartment | EC | gene rule | PMID
Citrate hydro-lyase | 3 H+ + Citrate ⇌ H2O + cis-Aconitate | cytoplasm | 5.3.1.13 | PST2046 or PST2036 or PST1846 | -
D-Ribulose-5-phosphate 3-epimerase | D-Ribulose 5-phosphate ⇌ D-Xylulose 5-phosphate | cytoplasm | 2.7.7.9 | PST0742 | -
ATP:D-xylulose 5-phosphotransferase | ATP + D-Xylulose → ADP + D-Xylulose 5-phosphate + H+ | cytoplasm | 2.7.1.17 | PST2195 | -

Genes: PST2046, PST2036, PST1846, PST0742, PST2195